PEP-dependent transporter in an organism or community that the file does not name
Subsystem of SRR9219852.asm1 (Gibbons-Lab/2021_microbiome_course_data), a genome-scale metabolic model of an organism or community that the file does not name. It holds 5 reactions and 12 genes.
The model file names no subsystems; reactions are grouped by the subsystem or pathway that their identifiers have in BiGG, VMH, KEGG or MetaCyc, so a group may be only a fragment of its pathway.

- Cellobiose [extracellular space] + 2 H+ [cytosol] + Phosphoenolpyruvate [cytosol] → Cellobiose 6 phosphate C12H21O14P [cytosol] + Pyruvate [cytosol]. CELLBpts_2, encoded by k141_47_233 or (k141_47_232 and k141_47_233) or (k141_47_232 and k141_47_233 and k141_47_234).
- Diacetylchitobiose [extracellular space] + Phosphoenolpyruvate [cytosol] → Diacetylchitobiose-6-phosphate [cytosol] + Pyruvate [cytosol]. DACHpts, encoded by k141_47_233 and k141_47_234.
- Alpha D-glucose [extracellular space] + Phosphoenolpyruvate [cytosol] → Alpha-D-glucose 6 phosphate [cytosol] + Pyruvate [cytosol]. GLCADpts, encoded by k141_73_8 or k141_76_73 or (k141_47_349 and k141_92_143) or (k141_76_73 and k141_92_143).
- Phosphoenolpyruvate [cytosol] + D-Sorbitol [extracellular space] → Pyruvate [cytosol] + D-Sorbitol 6-phosphate [cytosol]. D-sorbitol transport via PEP:Pyr PTS, encoded by k141_92_142 or (k141_77_467 and k141_77_468) or (k141_77_467 and k141_77_468 and k141_77_469). MetaNetX MNXR104290.
- Phosphoenolpyruvate [cytosol] + Tagatose [extracellular space] → Pyruvate [cytosol] + D-Tagatose 6-phosphate [cytosol]. TGTpts, encoded by k141_103_85.